Bacillus_thermoamylovorans (opencobra/cobratoolbox): Sulfur metabolism
Organism: Caldibacillus thermoamylovorans
4 reactions and 11 genes.

- O2 + Reduced FMN + Taurine => H2O + H+ + Aminoacetaldehyde + Sulfite + FMN in the cytosol. FMN-dependent monooxygenase taurine, encoded by g.239847.CDS.1787.
- thiosulfate(2-) + 2 Reduced glutathione <=> Hydrogen sulfide + Sulfite + Oxidized glutathione in the cytosol. Thiosulfate thiol sulfurtransferase, encoded by g.239847.CDS.2278 or g.239847.CDS.2220 or g.239847.CDS.3537.
- H2O + (2R,3S,4R,5R)-5-(6-amino-9H-purin-9-yl)-4-hydroxy-2-({[(sulfonatooxy)phosphinato]oxy}methyl)oxolan-3-yl phosphate + Reduced thioredoxin => 2 H+ + phosphate + AMP + Oxidized thioredoxin + Sulfite in the cytosol. AMP,sulfite:thioredoxin-disulfide oxidoreductase(adenosine-5'-phosphosulfate-forming), encoded by (g.239847.CDS.1448 or g.239847.CDS.223) and (g.239847.CDS.223 or g.239847.CDS.1448).
- H+ + NADPH + Oxidized thioredoxin <=> NADP+ + Reduced thioredoxin in the cytosol. Thioredoxin reductase (EC 1.8.1.9), encoded by g.239847.CDS.3515 or g.239847.CDS.2603 or g.239847.CDS.3019 or g.239847.CDS.3456 or g.239847.CDS.2740.